Reactions with no subsystem in Rhodococcus sp. (strain RHA1) (part 4 of 12)
Subsystem of Path2Models BMID000000140362, a genome-scale metabolic model of Rhodococcus sp. (strain RHA1). It holds 1187 reactions and 1721 genes.

350. MNXR37816_i, EC 2.1.1.131
   H(+) + S-adenosyl-L-methionine + cobalt-precorrin-3 <-> S-adenosyl-L-homocysteine + cobalt-precorrin-4  (intracellular)

351. MNXR23725_i, EC 2.1.1.64
   H(+) + S-adenosyl-L-homocysteine + ubiquinol-10 <-> S-adenosyl-L-methionine + 3-demethylubiquinol-10  (intracellular)
   Genes: MetaCyc_GJJ1_5095_MONOMER or MetaCyc_GJJ1_6458_MONOMER or MetaCyc_GJJ1_7031_MONOMER

352. MNXR1632_i, EC 2.1.1.64
   H(+) + S-adenosyl-L-homocysteine + ubiquinol-8 <-> S-adenosyl-L-methionine + 3-demethylubiquinol-8  (intracellular)
   Genes: MetaCyc_GJJ1_9085_MONOMER or MetaCyc_GJJ1_5201_MONOMER or MetaCyc_GJJ1_5095_MONOMER or MetaCyc_GJJ1_6458_MONOMER or MetaCyc_GJJ1_7031_MONOMER

353. MNXR23718_i, EC 2.1.1.64
   H(+) + ubiquinol-7 + S-adenosyl-L-homocysteine <-> S-adenosyl-L-methionine + 3-demethylubiquinol-7  (intracellular)

354. MNXR35271_i, EC 2.1.1.64
   H(+) + S-adenosyl-L-homocysteine + ubiquinol-9 <-> S-adenosyl-L-methionine + 3-demethylubiquinol-9  (intracellular)

355. MNXR13760_i, EC 2.1.1.64
   H(+) + S-adenosyl-L-homocysteine + ubiquinol-6 <-> S-adenosyl-L-methionine + 3-demethylubiquinol-6  (intracellular)
   Genes: MetaCyc_GJJ1_5095_MONOMER or MetaCyc_GJJ1_6458_MONOMER or MetaCyc_GJJ1_7031_MONOMER

356. S-adenosyl-L-methionine:chloride adenosyltransferase, EC 2.5.1.94
   5'-chloro-5'-deoxyadenosine + L-methionine zwitterion <-> S-adenosyl-L-methionine + Cl(-)  (intracellular)

357. MNXR57578_i, EC 4.1.99.19
   2 H(+) + 2-iminoacetate + 5'-deoxyadenosine + L-methionine zwitterion + 4-methylphenol + an oxidized electron acceptor <-> S-adenosyl-L-methionine + AH2 + L-tyrosine zwitterion  (intracellular)

358. MNXR62255_i
   2 H(+) + ascorbate + an oxidized electron acceptor <-> AH2 + Ascorbate radical  (intracellular)

359. MNXR63289_i
   H(+) + 2-acetyllactate + an oxidized electron acceptor <-> CO(2) + butane-2,3-dione + AH2  (intracellular)

360. MNXR61632_i, EC 1.3.99.4
   3-oxosteroid + an oxidized electron acceptor <-> a 3-oxo-D1-steroid + AH2  (intracellular)
   Genes: MetaCyc_GJJ1_8302_MONOMER or MetaCyc_GJJ1_4529_MONOMER or MetaCyc_GJJ1_5795_MONOMER or MetaCyc_GJJ1_8319_MONOMER or MetaCyc_GJJ1_2481_MONOMER or MetaCyc_GJJ1_5810_MONOMER

361. MNXR62664_i, EC 1.3.99.4
   an oxidized electron acceptor + cholest-4-en-3-one <-> cholest-dien-3-one + AH2  (intracellular)
   Genes: MetaCyc_GJJ1_8302_MONOMER or MetaCyc_GJJ1_4529_MONOMER or MetaCyc_GJJ1_5795_MONOMER or MetaCyc_GJJ1_8319_MONOMER or MetaCyc_GJJ1_2481_MONOMER or MetaCyc_GJJ1_5810_MONOMER

362. MNXR62673_i, EC 1.3.99.-
   3-oxochol-4-en-24-oyl-CoA + an oxidized electron acceptor <-> 3-oxochol-4,22-dien-24-oyl-CoA + AH2  (intracellular)

363. MNXR22323_i, EC 4.2.1.-
   3-oxochol-4,22-dien-24-oyl-CoA + H2O <-> 22-hydroxy-3-oxochol-4-en-24-oyl-CoA  (intracellular)

364. MNXR22324_i, EC 1.1.1.35
   H(+) + NADH(2-) + 3,22-dioxochol-4-en-24-oyl-CoA <-> NAD(+) + 22-hydroxy-3-oxochol-4-en-24-oyl-CoA  (intracellular)
   Genes: MetaCyc_GJJ1_2291_MONOMER or MetaCyc_GJJ1_3768_MONOMER or MetaCyc_GJJ1_8746_MONOMER or MetaCyc_GJJ1_407_MONOMER or MetaCyc_GJJ1_2859_MONOMER or MetaCyc_GJJ1_3389_MONOMER or MetaCyc_GJJ1_3949_MONOMER or MetaCyc_GJJ1_6113_MONOMER or MetaCyc_GJJ1_6849_MONOMER

365. MNXR23954_i, EC 1.3.1.9
   H(+) + NADH(2-) + a trans hexadecenoyl-[acp] <-> a palmitoyl-[acp] + NAD(+)  (intracellular)

366. MNXR38007_i, EC 2.3.1.51
   1-palmitoyl-sn-glycerol 3-phosphate + a palmitoyl-[acp] <-> dipalmitoyl phosphatidate + holo-[acyl-carrier protein]  (intracellular)
   Genes: MetaCyc_GJJ1_4044_MONOMER or MetaCyc_GJJ1_4179_MONOMER or MetaCyc_GJJ1_5644_MONOMER

367. acyl-ACP:sn-glycerol-3-phosphate 1-O-acyltransferase, EC 2.3.1.15
   sn-glycerol 3-phosphate(2-) + acyl-[acyl-carrier protein] <-> 1-acyl-sn-glycerol 3-phosphate + holo-[acyl-carrier protein]  (intracellular)
   Genes: MetaCyc_GJJ1_5645_MONOMER

368. MNXR63931_i, EC 2.3.1.51
   a 1,2-diacylglycerol-3-phosphate + holo-[acyl-carrier protein] <-> 1-acyl-sn-glycerol 3-phosphate + a 2,3,4-saturated fatty acyl-[acp]  (intracellular)
   Genes: MetaCyc_GJJ1_4044_MONOMER or MetaCyc_GJJ1_4179_MONOMER or MetaCyc_GJJ1_5644_MONOMER

369. acyl-ACP:1-acyl-sn-glycerol-3-phosphate 2-O-acyltransferase, EC 2.3.1.51
   a 1,2-diacylglycerol-3-phosphate + holo-[acyl-carrier protein] <-> 1-acyl-sn-glycerol 3-phosphate + acyl-[acyl-carrier protein]  (intracellular)
   Genes: MetaCyc_GJJ1_1114_MONOMER or MetaCyc_GJJ1_4045_MONOMER or MetaCyc_GJJ1_4044_MONOMER or MetaCyc_GJJ1_4179_MONOMER or MetaCyc_GJJ1_5644_MONOMER

370. Acyl-[acyl-carrier protein]:NADP+ oxidoreductase, EC 1.3.1.10, 1.3.1.39
   H(+) + a trans-2-enoyl-[acyl-carrier protein] + NADPH <-> NADP(+) + acyl-[acyl-carrier protein]  (intracellular)
   Genes: MetaCyc_GJJ1_7210_MONOMER

371. MNXR61508_i, EC 2.3.1.41
   CO(2) + a 3-oxoacyl-[acp] + holo-[acyl-carrier protein] <-> a malonyl-[acp] + acyl-[acyl-carrier protein]  (intracellular)
   Genes: MetaCyc_GJJ1_57_MONOMER or MetaCyc_GJJ1_58_MONOMER or MetaCyc_GJJ1_1256_MONOMER or MetaCyc_GJJ1_5203_MONOMER

372. MNXR64076_i, EC 2.3.1.179
   a cis,cis-delta15,27-C46:2-[acp] + a malonyl-[acp] <-> a cis,cis-delta17,29-3-oxo-C48:2-[acp] + CO(2) + holo-[acyl-carrier protein]  (intracellular)
   Genes: MetaCyc_GJJ1_1200_MONOMER

373. MNXR64079_i, EC 1.1.1.100
   H(+) + a cis,cis-delta17,29-3-oxo-C48:2-[acp] + NADPH <-> a cis,cis-delta17,29-3-hydroxyC48:2-[acp] + NADP(+)  (intracellular)
   Genes: MetaCyc_GJJ1_8923_MONOMER or MetaCyc_GJJ1_7493_MONOMER or MetaCyc_GJJ1_7782_MONOMER or MetaCyc_GJJ1_242_MONOMER or MetaCyc_GJJ1_2332_MONOMER or MetaCyc_GJJ1_3838_MONOMER or MetaCyc_GJJ1_4661_MONOMER or MetaCyc_GJJ1_4769_MONOMER or MetaCyc_GJJ1_8910_MONOMER or MetaCyc_GJJ1_9049_MONOMER or MetaCyc_GJJ1_9067_MONOMER or MetaCyc_GJJ1_7727_MONOMER or MetaCyc_GJJ1_7748_MONOMER or MetaCyc_GJJ1_7787_MONOMER or MetaCyc_GJJ1_7910_MONOMER or MetaCyc_GJJ1_294_MONOMER or MetaCyc_GJJ1_370_MONOMER or MetaCyc_GJJ1_404_MONOMER or MetaCyc_GJJ1_1402_MONOMER or MetaCyc_GJJ1_1496_MONOMER or MetaCyc_GJJ1_1500_MONOMER or MetaCyc_GJJ1_1502_MONOMER or MetaCyc_GJJ1_1620_MONOMER or MetaCyc_GJJ1_2338_MONOMER or MetaCyc_GJJ1_2342_MONOMER or MetaCyc_GJJ1_2476_MONOMER or MetaCyc_GJJ1_2693_MONOMER or MetaCyc_GJJ1_2722_MONOMER or MetaCyc_GJJ1_2724_MONOMER or MetaCyc_GJJ1_2733_MONOMER or MetaCyc_GJJ1_2735_MONOMER or MetaCyc_GJJ1_2842_MONOMER or MetaCyc_GJJ1_3005_MONOMER or MetaCyc_GJJ1_3025_MONOMER or MetaCyc_GJJ1_3210_MONOMER or MetaCyc_GJJ1_3211_MONOMER or MetaCyc_GJJ1_3975_MONOMER or MetaCyc_GJJ1_4584_MONOMER or MetaCyc_GJJ1_4651_MONOMER or MetaCyc_GJJ1_4692_MONOMER or MetaCyc_GJJ1_4752_MONOMER or MetaCyc_GJJ1_4897_MONOMER or MetaCyc_GJJ1_5196_MONOMER or MetaCyc_GJJ1_5291_MONOMER or MetaCyc_GJJ1_5391_MONOMER or MetaCyc_GJJ1_5410_MONOMER or MetaCyc_GJJ1_5787_MONOMER or MetaCyc_GJJ1_5806_MONOMER or MetaCyc_GJJ1_6634_MONOMER or MetaCyc_GJJ1_6988_MONOMER or MetaCyc_GJJ1_7209_MONOMER

374. 2-dehydro-D-gluconate:NADP+ 2-oxidoreductase, EC 1.1.1.274
   H(+) + NADPH + 2,5-didehydro-D-gluconate <-> NADP(+) + 2-dehydro-D-gluconate  (intracellular)
   Genes: MetaCyc_GJJ1_567_MONOMER or MetaCyc_GJJ1_1849_MONOMER or MetaCyc_GJJ1_4586_MONOMER

375. RXN3O-5293
   a stearoyl-[acp] + NADP(+) <-> a trans-octadec-2-enoyl-[acp] + NADPH + H(+)  (intracellular)
   Genes: MetaCyc_GJJ1_9055_MONOMER or MetaCyc_GJJ1_947_MONOMER or MetaCyc_GJJ1_1425_MONOMER or MetaCyc_GJJ1_1584_MONOMER or MetaCyc_GJJ1_2304_MONOMER or MetaCyc_GJJ1_2516_MONOMER or MetaCyc_GJJ1_2648_MONOMER or MetaCyc_GJJ1_2779_MONOMER or MetaCyc_GJJ1_3944_MONOMER or MetaCyc_GJJ1_3959_MONOMER or MetaCyc_GJJ1_3963_MONOMER or MetaCyc_GJJ1_4061_MONOMER or MetaCyc_GJJ1_4672_MONOMER or MetaCyc_GJJ1_4686_MONOMER or MetaCyc_GJJ1_4688_MONOMER or MetaCyc_GJJ1_5506_MONOMER or MetaCyc_GJJ1_5690_MONOMER or MetaCyc_GJJ1_5819_MONOMER or MetaCyc_GJJ1_5951_MONOMER or MetaCyc_GJJ1_5964_MONOMER or MetaCyc_GJJ1_6085_MONOMER or MetaCyc_GJJ1_6116_MONOMER or MetaCyc_GJJ1_6395_MONOMER or MetaCyc_GJJ1_7210_MONOMER

376. MNXR23934_i, EC 1.3.1.9
   H(+) + NADH(2-) + a trans-octadec-2-enoyl-[acp] <-> a stearoyl-[acp] + NAD(+)  (intracellular)

377. RXN3O-5304
   a stearoyl-[acp] + CoA <-> stearoyl-CoA(4-) + holo-[acyl-carrier protein]  (intracellular)
   Genes: MetaCyc_GJJ1_9055_MONOMER or MetaCyc_GJJ1_947_MONOMER or MetaCyc_GJJ1_1425_MONOMER or MetaCyc_GJJ1_1584_MONOMER or MetaCyc_GJJ1_2304_MONOMER or MetaCyc_GJJ1_2516_MONOMER or MetaCyc_GJJ1_2648_MONOMER or MetaCyc_GJJ1_2779_MONOMER or MetaCyc_GJJ1_3944_MONOMER or MetaCyc_GJJ1_3959_MONOMER or MetaCyc_GJJ1_3963_MONOMER or MetaCyc_GJJ1_4061_MONOMER or MetaCyc_GJJ1_4672_MONOMER or MetaCyc_GJJ1_4686_MONOMER or MetaCyc_GJJ1_4688_MONOMER or MetaCyc_GJJ1_5506_MONOMER or MetaCyc_GJJ1_5690_MONOMER or MetaCyc_GJJ1_5819_MONOMER or MetaCyc_GJJ1_5951_MONOMER or MetaCyc_GJJ1_5964_MONOMER or MetaCyc_GJJ1_6085_MONOMER or MetaCyc_GJJ1_6116_MONOMER or MetaCyc_GJJ1_6395_MONOMER

378. MNXR64048_i, EC 2.3.1.179
   a cis,cis-delta5,23-C42:2-[acp] + a malonyl-[acp] <-> a cis,cis-delta7,25-3-oxo-C44:2-[acp] + CO(2) + holo-[acyl-carrier protein]  (intracellular)
   Genes: MetaCyc_GJJ1_1200_MONOMER

379. MNXR64056_i, EC 1.1.1.100
   H(+) + a cis,cis-delta7,25-3-oxo-C44:2-[acp] + NADPH <-> a cis,cis-delta7,25-3-hydroxyC44:2-[acp] + NADP(+)  (intracellular)
   Genes: MetaCyc_GJJ1_8923_MONOMER or MetaCyc_GJJ1_7493_MONOMER or MetaCyc_GJJ1_7782_MONOMER or MetaCyc_GJJ1_242_MONOMER or MetaCyc_GJJ1_2332_MONOMER or MetaCyc_GJJ1_3838_MONOMER or MetaCyc_GJJ1_4661_MONOMER or MetaCyc_GJJ1_4769_MONOMER or MetaCyc_GJJ1_8910_MONOMER or MetaCyc_GJJ1_9049_MONOMER or MetaCyc_GJJ1_9067_MONOMER or MetaCyc_GJJ1_7727_MONOMER or MetaCyc_GJJ1_7748_MONOMER or MetaCyc_GJJ1_7787_MONOMER or MetaCyc_GJJ1_7910_MONOMER or MetaCyc_GJJ1_294_MONOMER or MetaCyc_GJJ1_370_MONOMER or MetaCyc_GJJ1_404_MONOMER or MetaCyc_GJJ1_1402_MONOMER or MetaCyc_GJJ1_1496_MONOMER or MetaCyc_GJJ1_1500_MONOMER or MetaCyc_GJJ1_1502_MONOMER or MetaCyc_GJJ1_1620_MONOMER or MetaCyc_GJJ1_2338_MONOMER or MetaCyc_GJJ1_2342_MONOMER or MetaCyc_GJJ1_2476_MONOMER or MetaCyc_GJJ1_2693_MONOMER or MetaCyc_GJJ1_2722_MONOMER or MetaCyc_GJJ1_2724_MONOMER or MetaCyc_GJJ1_2733_MONOMER or MetaCyc_GJJ1_2735_MONOMER or MetaCyc_GJJ1_2842_MONOMER or MetaCyc_GJJ1_3005_MONOMER or MetaCyc_GJJ1_3025_MONOMER or MetaCyc_GJJ1_3210_MONOMER or MetaCyc_GJJ1_3211_MONOMER or MetaCyc_GJJ1_3975_MONOMER or MetaCyc_GJJ1_4584_MONOMER or MetaCyc_GJJ1_4651_MONOMER or MetaCyc_GJJ1_4692_MONOMER or MetaCyc_GJJ1_4752_MONOMER or MetaCyc_GJJ1_4897_MONOMER or MetaCyc_GJJ1_5196_MONOMER or MetaCyc_GJJ1_5291_MONOMER or MetaCyc_GJJ1_5391_MONOMER or MetaCyc_GJJ1_5410_MONOMER or MetaCyc_GJJ1_5787_MONOMER or MetaCyc_GJJ1_5806_MONOMER or MetaCyc_GJJ1_6634_MONOMER or MetaCyc_GJJ1_6988_MONOMER or MetaCyc_GJJ1_7209_MONOMER

380. MNXR24132_i, EC 1.3.1.10
   H(+) + a trans-Δ3-cis-Δ5-dodecenoyl-[acp] + NADPH <-> a cis-Δ5-dodecenoyl-[acp] + NADP(+)  (intracellular)
   Genes: MetaCyc_GJJ1_7210_MONOMER

381. MNXR37315_i, EC 2.3.1.41
   a 3-oxo-cis-Δ7-tetradecenoyl-[acp] + CO(2) + holo-[acyl-carrier protein] <-> a cis-Δ5-dodecenoyl-[acp] + a malonyl-[acp]  (intracellular)
   Genes: MetaCyc_GJJ1_57_MONOMER or MetaCyc_GJJ1_58_MONOMER or MetaCyc_GJJ1_1256_MONOMER or MetaCyc_GJJ1_5203_MONOMER

382. MNXR64088_i, EC 2.3.1.179
   a cis,cis-delta5,17-C36:2-[acp] + a malonyl-[acp] <-> a cis,cis-delta7,19-3-oxo-C38:2-[acp] + CO(2) + holo-[acyl-carrier protein]  (intracellular)
   Genes: MetaCyc_GJJ1_1200_MONOMER

383. MNXR64040_i, EC 1.1.1.100
   H(+) + a cis,cis-delta7,19-3-oxo-C38:2-[acp] + NADPH <-> a cis,cis-delta7,19-3-hydroxyC38:2-[acp] + NADP(+)  (intracellular)
   Genes: MetaCyc_GJJ1_8923_MONOMER or MetaCyc_GJJ1_7493_MONOMER or MetaCyc_GJJ1_7782_MONOMER or MetaCyc_GJJ1_242_MONOMER or MetaCyc_GJJ1_2332_MONOMER or MetaCyc_GJJ1_3838_MONOMER or MetaCyc_GJJ1_4661_MONOMER or MetaCyc_GJJ1_4769_MONOMER or MetaCyc_GJJ1_8910_MONOMER or MetaCyc_GJJ1_9049_MONOMER or MetaCyc_GJJ1_9067_MONOMER or MetaCyc_GJJ1_7727_MONOMER or MetaCyc_GJJ1_7748_MONOMER or MetaCyc_GJJ1_7787_MONOMER or MetaCyc_GJJ1_7910_MONOMER or MetaCyc_GJJ1_294_MONOMER or MetaCyc_GJJ1_370_MONOMER or MetaCyc_GJJ1_404_MONOMER or MetaCyc_GJJ1_1402_MONOMER or MetaCyc_GJJ1_1496_MONOMER or MetaCyc_GJJ1_1500_MONOMER or MetaCyc_GJJ1_1502_MONOMER or MetaCyc_GJJ1_1620_MONOMER or MetaCyc_GJJ1_2338_MONOMER or MetaCyc_GJJ1_2342_MONOMER or MetaCyc_GJJ1_2476_MONOMER or MetaCyc_GJJ1_2693_MONOMER or MetaCyc_GJJ1_2722_MONOMER or MetaCyc_GJJ1_2724_MONOMER or MetaCyc_GJJ1_2733_MONOMER or MetaCyc_GJJ1_2735_MONOMER or MetaCyc_GJJ1_2842_MONOMER or MetaCyc_GJJ1_3005_MONOMER or MetaCyc_GJJ1_3025_MONOMER or MetaCyc_GJJ1_3210_MONOMER or MetaCyc_GJJ1_3211_MONOMER or MetaCyc_GJJ1_3975_MONOMER or MetaCyc_GJJ1_4584_MONOMER or MetaCyc_GJJ1_4651_MONOMER or MetaCyc_GJJ1_4692_MONOMER or MetaCyc_GJJ1_4752_MONOMER or MetaCyc_GJJ1_4897_MONOMER or MetaCyc_GJJ1_5196_MONOMER or MetaCyc_GJJ1_5291_MONOMER or MetaCyc_GJJ1_5391_MONOMER or MetaCyc_GJJ1_5410_MONOMER or MetaCyc_GJJ1_5787_MONOMER or MetaCyc_GJJ1_5806_MONOMER or MetaCyc_GJJ1_6634_MONOMER or MetaCyc_GJJ1_6988_MONOMER or MetaCyc_GJJ1_7209_MONOMER

384. MNXR20331_i, EC 1.3.1.10
   H(+) + a trans-2-enoyl-[acyl-carrier protein] + NADPH <-> NADP(+) + a 2,3,4-saturated fatty acyl-[acp]  (intracellular)
   Genes: MetaCyc_GJJ1_9055_MONOMER or MetaCyc_GJJ1_947_MONOMER or MetaCyc_GJJ1_1425_MONOMER or MetaCyc_GJJ1_1584_MONOMER or MetaCyc_GJJ1_2304_MONOMER or MetaCyc_GJJ1_2516_MONOMER or MetaCyc_GJJ1_2648_MONOMER or MetaCyc_GJJ1_2779_MONOMER or MetaCyc_GJJ1_3944_MONOMER or MetaCyc_GJJ1_3959_MONOMER or MetaCyc_GJJ1_3963_MONOMER or MetaCyc_GJJ1_4061_MONOMER or MetaCyc_GJJ1_4672_MONOMER or MetaCyc_GJJ1_4686_MONOMER or MetaCyc_GJJ1_4688_MONOMER or MetaCyc_GJJ1_5506_MONOMER or MetaCyc_GJJ1_5690_MONOMER or MetaCyc_GJJ1_5819_MONOMER or MetaCyc_GJJ1_5951_MONOMER or MetaCyc_GJJ1_5964_MONOMER or MetaCyc_GJJ1_6085_MONOMER or MetaCyc_GJJ1_6116_MONOMER or MetaCyc_GJJ1_6395_MONOMER or MetaCyc_GJJ1_7210_MONOMER

385. MNXR20330_i, EC 1.3.1.9
   H(+) + NADH(2-) + a trans-2-enoyl-[acyl-carrier protein] <-> a 2,3,4-saturated fatty acyl-[acp] + NAD(+)  (intracellular)

386. MNXR36837_i, EC 2.3.1.41
   CO(2) + a 3-oxoacyl-[acp] + holo-[acyl-carrier protein] <-> a 2,3,4-saturated fatty acyl-[acp] + a malonyl-[acp]  (intracellular)
   Genes: MetaCyc_GJJ1_2211_MONOMER or MetaCyc_GJJ1_9055_MONOMER or MetaCyc_GJJ1_57_MONOMER or MetaCyc_GJJ1_58_MONOMER or MetaCyc_GJJ1_947_MONOMER or MetaCyc_GJJ1_1256_MONOMER or MetaCyc_GJJ1_1425_MONOMER or MetaCyc_GJJ1_1584_MONOMER or MetaCyc_GJJ1_2304_MONOMER or MetaCyc_GJJ1_2516_MONOMER or MetaCyc_GJJ1_2648_MONOMER or MetaCyc_GJJ1_2779_MONOMER or MetaCyc_GJJ1_3944_MONOMER or MetaCyc_GJJ1_3959_MONOMER or MetaCyc_GJJ1_3963_MONOMER or MetaCyc_GJJ1_4061_MONOMER or MetaCyc_GJJ1_4672_MONOMER or MetaCyc_GJJ1_4686_MONOMER or MetaCyc_GJJ1_4688_MONOMER or MetaCyc_GJJ1_5203_MONOMER or MetaCyc_GJJ1_5506_MONOMER or MetaCyc_GJJ1_5690_MONOMER or MetaCyc_GJJ1_5819_MONOMER or MetaCyc_GJJ1_5951_MONOMER or MetaCyc_GJJ1_5964_MONOMER or MetaCyc_GJJ1_6085_MONOMER or MetaCyc_GJJ1_6116_MONOMER or MetaCyc_GJJ1_6395_MONOMER

387. MNXR64071_i, EC 2.3.1.179
   a malonyl-[acp] + a cis,cis-delta19-37-C56:2-[acp] <-> a cis,cis-delta21,39-3-oxo-C58:2-[acp] + CO(2) + holo-[acyl-carrier protein]  (intracellular)
   Genes: MetaCyc_GJJ1_1200_MONOMER

388. MNXR64074_i, EC 1.1.1.100
   H(+) + a cis,cis-delta21,39-3-oxo-C58:2-[acp] + NADPH <-> a cis,cis-delta21,39-3-hydroxyC58:2-[acp] + NADP(+)  (intracellular)
   Genes: MetaCyc_GJJ1_8923_MONOMER or MetaCyc_GJJ1_7493_MONOMER or MetaCyc_GJJ1_7782_MONOMER or MetaCyc_GJJ1_242_MONOMER or MetaCyc_GJJ1_2332_MONOMER or MetaCyc_GJJ1_3838_MONOMER or MetaCyc_GJJ1_4661_MONOMER or MetaCyc_GJJ1_4769_MONOMER or MetaCyc_GJJ1_8910_MONOMER or MetaCyc_GJJ1_9049_MONOMER or MetaCyc_GJJ1_9067_MONOMER or MetaCyc_GJJ1_7727_MONOMER or MetaCyc_GJJ1_7748_MONOMER or MetaCyc_GJJ1_7787_MONOMER or MetaCyc_GJJ1_7910_MONOMER or MetaCyc_GJJ1_294_MONOMER or MetaCyc_GJJ1_370_MONOMER or MetaCyc_GJJ1_404_MONOMER or MetaCyc_GJJ1_1402_MONOMER or MetaCyc_GJJ1_1496_MONOMER or MetaCyc_GJJ1_1500_MONOMER or MetaCyc_GJJ1_1502_MONOMER or MetaCyc_GJJ1_1620_MONOMER or MetaCyc_GJJ1_2338_MONOMER or MetaCyc_GJJ1_2342_MONOMER or MetaCyc_GJJ1_2476_MONOMER or MetaCyc_GJJ1_2693_MONOMER or MetaCyc_GJJ1_2722_MONOMER or MetaCyc_GJJ1_2724_MONOMER or MetaCyc_GJJ1_2733_MONOMER or MetaCyc_GJJ1_2735_MONOMER or MetaCyc_GJJ1_2842_MONOMER or MetaCyc_GJJ1_3005_MONOMER or MetaCyc_GJJ1_3025_MONOMER or MetaCyc_GJJ1_3210_MONOMER or MetaCyc_GJJ1_3211_MONOMER or MetaCyc_GJJ1_3975_MONOMER or MetaCyc_GJJ1_4584_MONOMER or MetaCyc_GJJ1_4651_MONOMER or MetaCyc_GJJ1_4692_MONOMER or MetaCyc_GJJ1_4752_MONOMER or MetaCyc_GJJ1_4897_MONOMER or MetaCyc_GJJ1_5196_MONOMER or MetaCyc_GJJ1_5291_MONOMER or MetaCyc_GJJ1_5391_MONOMER or MetaCyc_GJJ1_5410_MONOMER or MetaCyc_GJJ1_5787_MONOMER or MetaCyc_GJJ1_5806_MONOMER or MetaCyc_GJJ1_6634_MONOMER or MetaCyc_GJJ1_6988_MONOMER or MetaCyc_GJJ1_7209_MONOMER

389. MNXR20971_i, EC 1.3.1.10
   H(+) + a trans-Δ3-cis-Δ9-hexadecenoyl-[acp] + NADPH <-> NADP(+) + a palmitoleoyl-[acp]  (intracellular)
   Genes: MetaCyc_GJJ1_7210_MONOMER

390. MNXR36778_i, EC 2.3.1.179
   a 3-oxo-cis-vaccenoyl-[acp] + CO(2) + holo-[acyl-carrier protein] <-> a palmitoleoyl-[acp] + a malonyl-[acp]  (intracellular)
   Genes: MetaCyc_GJJ1_1200_MONOMER

391. MNXR64082_i, EC 2.3.1.179
   a cis,cis-delta11,29-3-oxo-C48:2-[acp] + CO(2) + holo-[acyl-carrier protein] <-> a cis,cis-delta9,27-C46:2-[acp] + a malonyl-[acp]  (intracellular)
   Genes: MetaCyc_GJJ1_1200_MONOMER

392. MNXR64069_i, EC 2.3.1.179
   a cis,cis-delta7,25-C44:2-[acp] + a malonyl-[acp] <-> a cis,cis-delta9,27-3-oxo-C46:2-[acp] + CO(2) + holo-[acyl-carrier protein]  (intracellular)
   Genes: MetaCyc_GJJ1_1200_MONOMER

393. MNXR64073_i, EC 1.1.1.100
   H(+) + a cis,cis-delta9,27-3-oxo-C46:2-[acp] + NADPH <-> a cis,cis-delta9,27-3-hydroxyC46:2-[acp] + NADP(+)  (intracellular)
   Genes: MetaCyc_GJJ1_8923_MONOMER or MetaCyc_GJJ1_7493_MONOMER or MetaCyc_GJJ1_7782_MONOMER or MetaCyc_GJJ1_242_MONOMER or MetaCyc_GJJ1_2332_MONOMER or MetaCyc_GJJ1_3838_MONOMER or MetaCyc_GJJ1_4661_MONOMER or MetaCyc_GJJ1_4769_MONOMER or MetaCyc_GJJ1_8910_MONOMER or MetaCyc_GJJ1_9049_MONOMER or MetaCyc_GJJ1_9067_MONOMER or MetaCyc_GJJ1_7727_MONOMER or MetaCyc_GJJ1_7748_MONOMER or MetaCyc_GJJ1_7787_MONOMER or MetaCyc_GJJ1_7910_MONOMER or MetaCyc_GJJ1_294_MONOMER or MetaCyc_GJJ1_370_MONOMER or MetaCyc_GJJ1_404_MONOMER or MetaCyc_GJJ1_1402_MONOMER or MetaCyc_GJJ1_1496_MONOMER or MetaCyc_GJJ1_1500_MONOMER or MetaCyc_GJJ1_1502_MONOMER or MetaCyc_GJJ1_1620_MONOMER or MetaCyc_GJJ1_2338_MONOMER or MetaCyc_GJJ1_2342_MONOMER or MetaCyc_GJJ1_2476_MONOMER or MetaCyc_GJJ1_2693_MONOMER or MetaCyc_GJJ1_2722_MONOMER or MetaCyc_GJJ1_2724_MONOMER or MetaCyc_GJJ1_2733_MONOMER or MetaCyc_GJJ1_2735_MONOMER or MetaCyc_GJJ1_2842_MONOMER or MetaCyc_GJJ1_3005_MONOMER or MetaCyc_GJJ1_3025_MONOMER or MetaCyc_GJJ1_3210_MONOMER or MetaCyc_GJJ1_3211_MONOMER or MetaCyc_GJJ1_3975_MONOMER or MetaCyc_GJJ1_4584_MONOMER or MetaCyc_GJJ1_4651_MONOMER or MetaCyc_GJJ1_4692_MONOMER or MetaCyc_GJJ1_4752_MONOMER or MetaCyc_GJJ1_4897_MONOMER or MetaCyc_GJJ1_5196_MONOMER or MetaCyc_GJJ1_5291_MONOMER or MetaCyc_GJJ1_5391_MONOMER or MetaCyc_GJJ1_5410_MONOMER or MetaCyc_GJJ1_5787_MONOMER or MetaCyc_GJJ1_5806_MONOMER or MetaCyc_GJJ1_6634_MONOMER or MetaCyc_GJJ1_6988_MONOMER or MetaCyc_GJJ1_7209_MONOMER

394. MNXR21512_i, EC 1.3.1.10
   H(+) + an enoylpimelyl-[acp] methyl ester + NADPH <-> a pimelyl-[acp] methyl ester + NADP(+)  (intracellular)
   Genes: MetaCyc_GJJ1_7210_MONOMER

395. MNXR21513_i, EC 3.1.1.85
   H(+) + a pimelyl-[acp] + methanol <-> a pimelyl-[acp] methyl ester + H2O  (intracellular)

396. MNXR20967_i, EC 1.3.1.10
   H(+) + a trans-Δ3-cis-Δ7-tetradecenoyl-[acp] + NADPH <-> a cis-Δ7-tetradecenoyl-[acp] + NADP(+)  (intracellular)
   Genes: MetaCyc_GJJ1_7210_MONOMER

397. MNXR37316_i, EC 2.3.1.41
   a 3-oxo-cis-Δ9-hexadecenoyl-[acp] + CO(2) + holo-[acyl-carrier protein] <-> a cis-Δ7-tetradecenoyl-[acp] + a malonyl-[acp]  (intracellular)
   Genes: MetaCyc_GJJ1_57_MONOMER or MetaCyc_GJJ1_58_MONOMER or MetaCyc_GJJ1_1256_MONOMER or MetaCyc_GJJ1_5203_MONOMER

398. MNXR64016_i, EC 2.3.1.179
   a cis,cis-delta13,31-C50:2-[acp] + a malonyl-[acp] <-> a cis,cis-delta15,33-3-oxo-C52:2-[acp] + CO(2) + holo-[acyl-carrier protein]  (intracellular)
   Genes: MetaCyc_GJJ1_1200_MONOMER

399. MNXR64017_i, EC 1.1.1.100
   H(+) + a cis,cis-delta15,33-3-oxo-C52:2-[acp] + NADPH <-> a cis,cis-delta15,33-3-hydroxy C52:2-[acp] + NADP(+)  (intracellular)
   Genes: MetaCyc_GJJ1_8923_MONOMER or MetaCyc_GJJ1_7493_MONOMER or MetaCyc_GJJ1_7782_MONOMER or MetaCyc_GJJ1_242_MONOMER or MetaCyc_GJJ1_2332_MONOMER or MetaCyc_GJJ1_3838_MONOMER or MetaCyc_GJJ1_4661_MONOMER or MetaCyc_GJJ1_4769_MONOMER or MetaCyc_GJJ1_8910_MONOMER or MetaCyc_GJJ1_9049_MONOMER or MetaCyc_GJJ1_9067_MONOMER or MetaCyc_GJJ1_7727_MONOMER or MetaCyc_GJJ1_7748_MONOMER or MetaCyc_GJJ1_7787_MONOMER or MetaCyc_GJJ1_7910_MONOMER or MetaCyc_GJJ1_294_MONOMER or MetaCyc_GJJ1_370_MONOMER or MetaCyc_GJJ1_404_MONOMER or MetaCyc_GJJ1_1402_MONOMER or MetaCyc_GJJ1_1496_MONOMER or MetaCyc_GJJ1_1500_MONOMER or MetaCyc_GJJ1_1502_MONOMER or MetaCyc_GJJ1_1620_MONOMER or MetaCyc_GJJ1_2338_MONOMER or MetaCyc_GJJ1_2342_MONOMER or MetaCyc_GJJ1_2476_MONOMER or MetaCyc_GJJ1_2693_MONOMER or MetaCyc_GJJ1_2722_MONOMER or MetaCyc_GJJ1_2724_MONOMER or MetaCyc_GJJ1_2733_MONOMER or MetaCyc_GJJ1_2735_MONOMER or MetaCyc_GJJ1_2842_MONOMER or MetaCyc_GJJ1_3005_MONOMER or MetaCyc_GJJ1_3025_MONOMER or MetaCyc_GJJ1_3210_MONOMER or MetaCyc_GJJ1_3211_MONOMER or MetaCyc_GJJ1_3975_MONOMER or MetaCyc_GJJ1_4584_MONOMER or MetaCyc_GJJ1_4651_MONOMER or MetaCyc_GJJ1_4692_MONOMER or MetaCyc_GJJ1_4752_MONOMER or MetaCyc_GJJ1_4897_MONOMER or MetaCyc_GJJ1_5196_MONOMER or MetaCyc_GJJ1_5291_MONOMER or MetaCyc_GJJ1_5391_MONOMER or MetaCyc_GJJ1_5410_MONOMER or MetaCyc_GJJ1_5787_MONOMER or MetaCyc_GJJ1_5806_MONOMER or MetaCyc_GJJ1_6634_MONOMER or MetaCyc_GJJ1_6988_MONOMER or MetaCyc_GJJ1_7209_MONOMER

400. MNXR21508_i, EC 1.3.1.10
   H(+) + an enoylglutaryl-[acp] methyl ester + NADPH <-> a glutaryl-[acp] methyl ester + NADP(+)  (intracellular)
   Genes: MetaCyc_GJJ1_7210_MONOMER

401. MNXR37413_i, EC 2.3.1.41
   a 3-oxo-pimelyl-[acp] methyl ester + CO(2) + holo-[acyl-carrier protein] <-> a glutaryl-[acp] methyl ester + a malonyl-[acp]  (intracellular)
   Genes: MetaCyc_GJJ1_57_MONOMER or MetaCyc_GJJ1_58_MONOMER or MetaCyc_GJJ1_1256_MONOMER or MetaCyc_GJJ1_5203_MONOMER

402. MNXR64070_i, EC 2.3.1.179
   a cis,cis-delta11,23-3-oxo-C42:2-[acp] + CO(2) + holo-[acyl-carrier protein] <-> a cis,cis-delta9,21-C40:2-[acp] + a malonyl-[acp]  (intracellular)
   Genes: MetaCyc_GJJ1_1200_MONOMER

403. MNXR64081_i, EC 2.3.1.179
   a cis,cis-delta3,21-C40:2-[acp] + a malonyl-[acp] <-> a cis,cis-delta5,23-3-oxo-C42:2-[acp] + CO(2) + holo-[acyl-carrier protein]  (intracellular)
   Genes: MetaCyc_GJJ1_1200_MONOMER

404. MNXR64024_i, EC 1.1.1.100
   H(+) + a cis,cis-delta5,23-3-oxo-C42:2-[acp] + NADPH <-> a cis,cis-delta5,23-3-hydroxyC42:2-[acp] + NADP(+)  (intracellular)
   Genes: MetaCyc_GJJ1_8923_MONOMER or MetaCyc_GJJ1_7493_MONOMER or MetaCyc_GJJ1_7782_MONOMER or MetaCyc_GJJ1_242_MONOMER or MetaCyc_GJJ1_2332_MONOMER or MetaCyc_GJJ1_3838_MONOMER or MetaCyc_GJJ1_4661_MONOMER or MetaCyc_GJJ1_4769_MONOMER or MetaCyc_GJJ1_8910_MONOMER or MetaCyc_GJJ1_9049_MONOMER or MetaCyc_GJJ1_9067_MONOMER or MetaCyc_GJJ1_7727_MONOMER or MetaCyc_GJJ1_7748_MONOMER or MetaCyc_GJJ1_7787_MONOMER or MetaCyc_GJJ1_7910_MONOMER or MetaCyc_GJJ1_294_MONOMER or MetaCyc_GJJ1_370_MONOMER or MetaCyc_GJJ1_404_MONOMER or MetaCyc_GJJ1_1402_MONOMER or MetaCyc_GJJ1_1496_MONOMER or MetaCyc_GJJ1_1500_MONOMER or MetaCyc_GJJ1_1502_MONOMER or MetaCyc_GJJ1_1620_MONOMER or MetaCyc_GJJ1_2338_MONOMER or MetaCyc_GJJ1_2342_MONOMER or MetaCyc_GJJ1_2476_MONOMER or MetaCyc_GJJ1_2693_MONOMER or MetaCyc_GJJ1_2722_MONOMER or MetaCyc_GJJ1_2724_MONOMER or MetaCyc_GJJ1_2733_MONOMER or MetaCyc_GJJ1_2735_MONOMER or MetaCyc_GJJ1_2842_MONOMER or MetaCyc_GJJ1_3005_MONOMER or MetaCyc_GJJ1_3025_MONOMER or MetaCyc_GJJ1_3210_MONOMER or MetaCyc_GJJ1_3211_MONOMER or MetaCyc_GJJ1_3975_MONOMER or MetaCyc_GJJ1_4584_MONOMER or MetaCyc_GJJ1_4651_MONOMER or MetaCyc_GJJ1_4692_MONOMER or MetaCyc_GJJ1_4752_MONOMER or MetaCyc_GJJ1_4897_MONOMER or MetaCyc_GJJ1_5196_MONOMER or MetaCyc_GJJ1_5291_MONOMER or MetaCyc_GJJ1_5391_MONOMER or MetaCyc_GJJ1_5410_MONOMER or MetaCyc_GJJ1_5787_MONOMER or MetaCyc_GJJ1_5806_MONOMER or MetaCyc_GJJ1_6634_MONOMER or MetaCyc_GJJ1_6988_MONOMER or MetaCyc_GJJ1_7209_MONOMER

405. MNXR62989_i, EC 1.1.1.100
   H(+) + NADPH + 3-oxo-docosapentaenoyl-CoA <-> NADP(+) + 3-hydroxy-docosapentaenoyl-CoA  (intracellular)
   Genes: MetaCyc_GJJ1_8923_MONOMER or MetaCyc_GJJ1_7493_MONOMER or MetaCyc_GJJ1_7782_MONOMER or MetaCyc_GJJ1_242_MONOMER or MetaCyc_GJJ1_2332_MONOMER or MetaCyc_GJJ1_3838_MONOMER or MetaCyc_GJJ1_4661_MONOMER or MetaCyc_GJJ1_4769_MONOMER or MetaCyc_GJJ1_8910_MONOMER or MetaCyc_GJJ1_9049_MONOMER or MetaCyc_GJJ1_9067_MONOMER or MetaCyc_GJJ1_7727_MONOMER or MetaCyc_GJJ1_7748_MONOMER or MetaCyc_GJJ1_7787_MONOMER or MetaCyc_GJJ1_7910_MONOMER or MetaCyc_GJJ1_294_MONOMER or MetaCyc_GJJ1_370_MONOMER or MetaCyc_GJJ1_404_MONOMER or MetaCyc_GJJ1_1402_MONOMER or MetaCyc_GJJ1_1496_MONOMER or MetaCyc_GJJ1_1500_MONOMER or MetaCyc_GJJ1_1502_MONOMER or MetaCyc_GJJ1_1620_MONOMER or MetaCyc_GJJ1_2338_MONOMER or MetaCyc_GJJ1_2342_MONOMER or MetaCyc_GJJ1_2476_MONOMER or MetaCyc_GJJ1_2693_MONOMER or MetaCyc_GJJ1_2722_MONOMER or MetaCyc_GJJ1_2724_MONOMER or MetaCyc_GJJ1_2733_MONOMER or MetaCyc_GJJ1_2735_MONOMER or MetaCyc_GJJ1_2842_MONOMER or MetaCyc_GJJ1_3005_MONOMER or MetaCyc_GJJ1_3025_MONOMER or MetaCyc_GJJ1_3210_MONOMER or MetaCyc_GJJ1_3211_MONOMER or MetaCyc_GJJ1_3975_MONOMER or MetaCyc_GJJ1_4584_MONOMER or MetaCyc_GJJ1_4651_MONOMER or MetaCyc_GJJ1_4692_MONOMER or MetaCyc_GJJ1_4752_MONOMER or MetaCyc_GJJ1_4897_MONOMER or MetaCyc_GJJ1_5196_MONOMER or MetaCyc_GJJ1_5291_MONOMER or MetaCyc_GJJ1_5391_MONOMER or MetaCyc_GJJ1_5410_MONOMER or MetaCyc_GJJ1_5787_MONOMER or MetaCyc_GJJ1_5806_MONOMER or MetaCyc_GJJ1_6634_MONOMER or MetaCyc_GJJ1_6988_MONOMER or MetaCyc_GJJ1_7209_MONOMER

406. MNXR23861_i, EC 1.1.1.100
   H(+) + NADPH + an acetoacetyl-[acp] <-> NADP(+) + a (R)-3-hydroxybutanoyl-[acp]  (intracellular)
   Genes: MetaCyc_GJJ1_8923_MONOMER or MetaCyc_GJJ1_7493_MONOMER or MetaCyc_GJJ1_7782_MONOMER or MetaCyc_GJJ1_242_MONOMER or MetaCyc_GJJ1_2332_MONOMER or MetaCyc_GJJ1_3838_MONOMER or MetaCyc_GJJ1_4661_MONOMER or MetaCyc_GJJ1_4769_MONOMER or MetaCyc_GJJ1_8910_MONOMER or MetaCyc_GJJ1_9049_MONOMER or MetaCyc_GJJ1_9055_MONOMER or MetaCyc_GJJ1_9067_MONOMER or MetaCyc_GJJ1_7727_MONOMER or MetaCyc_GJJ1_7748_MONOMER or MetaCyc_GJJ1_7787_MONOMER or MetaCyc_GJJ1_7910_MONOMER or MetaCyc_GJJ1_294_MONOMER or MetaCyc_GJJ1_370_MONOMER or MetaCyc_GJJ1_404_MONOMER or MetaCyc_GJJ1_947_MONOMER or MetaCyc_GJJ1_1402_MONOMER or MetaCyc_GJJ1_1425_MONOMER or MetaCyc_GJJ1_1496_MONOMER or MetaCyc_GJJ1_1500_MONOMER or MetaCyc_GJJ1_1502_MONOMER or MetaCyc_GJJ1_1584_MONOMER or MetaCyc_GJJ1_1620_MONOMER or MetaCyc_GJJ1_2304_MONOMER or MetaCyc_GJJ1_2338_MONOMER or MetaCyc_GJJ1_2342_MONOMER or MetaCyc_GJJ1_2476_MONOMER or MetaCyc_GJJ1_2516_MONOMER or MetaCyc_GJJ1_2648_MONOMER or MetaCyc_GJJ1_2693_MONOMER or MetaCyc_GJJ1_2722_MONOMER or MetaCyc_GJJ1_2724_MONOMER or MetaCyc_GJJ1_2733_MONOMER or MetaCyc_GJJ1_2735_MONOMER or MetaCyc_GJJ1_2779_MONOMER or MetaCyc_GJJ1_2842_MONOMER or MetaCyc_GJJ1_3005_MONOMER or MetaCyc_GJJ1_3025_MONOMER or MetaCyc_GJJ1_3210_MONOMER or MetaCyc_GJJ1_3211_MONOMER or MetaCyc_GJJ1_3944_MONOMER or MetaCyc_GJJ1_3959_MONOMER or MetaCyc_GJJ1_3963_MONOMER or MetaCyc_GJJ1_3975_MONOMER or MetaCyc_GJJ1_4061_MONOMER or MetaCyc_GJJ1_4584_MONOMER or MetaCyc_GJJ1_4651_MONOMER or MetaCyc_GJJ1_4672_MONOMER or MetaCyc_GJJ1_4686_MONOMER or MetaCyc_GJJ1_4688_MONOMER or MetaCyc_GJJ1_4692_MONOMER or MetaCyc_GJJ1_4752_MONOMER or MetaCyc_GJJ1_4897_MONOMER or MetaCyc_GJJ1_5196_MONOMER or MetaCyc_GJJ1_5291_MONOMER or MetaCyc_GJJ1_5391_MONOMER or MetaCyc_GJJ1_5410_MONOMER or MetaCyc_GJJ1_5506_MONOMER or MetaCyc_GJJ1_5690_MONOMER or MetaCyc_GJJ1_5787_MONOMER or MetaCyc_GJJ1_5806_MONOMER or MetaCyc_GJJ1_5819_MONOMER or MetaCyc_GJJ1_5951_MONOMER or MetaCyc_GJJ1_5964_MONOMER or MetaCyc_GJJ1_6085_MONOMER or MetaCyc_GJJ1_6116_MONOMER or MetaCyc_GJJ1_6395_MONOMER or MetaCyc_GJJ1_6634_MONOMER or MetaCyc_GJJ1_6988_MONOMER or MetaCyc_GJJ1_7209_MONOMER

407. MNXR20006_i, EC 4.2.1.59
   H2O + a crotonyl-[acp] <-> a (R)-3-hydroxybutanoyl-[acp]  (intracellular)
   Genes: MetaCyc_GJJ1_9055_MONOMER or MetaCyc_GJJ1_947_MONOMER or MetaCyc_GJJ1_1425_MONOMER or MetaCyc_GJJ1_1584_MONOMER or MetaCyc_GJJ1_2304_MONOMER or MetaCyc_GJJ1_2516_MONOMER or MetaCyc_GJJ1_2648_MONOMER or MetaCyc_GJJ1_2779_MONOMER or MetaCyc_GJJ1_3944_MONOMER or MetaCyc_GJJ1_3959_MONOMER or MetaCyc_GJJ1_3963_MONOMER or MetaCyc_GJJ1_4061_MONOMER or MetaCyc_GJJ1_4672_MONOMER or MetaCyc_GJJ1_4686_MONOMER or MetaCyc_GJJ1_4688_MONOMER or MetaCyc_GJJ1_5506_MONOMER or MetaCyc_GJJ1_5690_MONOMER or MetaCyc_GJJ1_5819_MONOMER or MetaCyc_GJJ1_5951_MONOMER or MetaCyc_GJJ1_5964_MONOMER or MetaCyc_GJJ1_6085_MONOMER or MetaCyc_GJJ1_6116_MONOMER or MetaCyc_GJJ1_6395_MONOMER